One subsystem of eco_can_v2 (matthewmoore1/Limonene-Project), a genome-scale metabolic model of Escherichia coli str. K-12 substr. MG1655: 9 reactions and 10 genes.
The model file names no subsystems; reactions are grouped by the subsystem or pathway that their identifiers have in BiGG, VMH, KEGG or MetaCyc, so a group may be only a fragment of its pathway.

1. adenosine transport in via proton symport, reversible (periplasm)
   Adenosine [periplasm] + H+ [periplasm] <-> Adenosine [cytoplasm] + H+ [cytoplasm]
   Genes: xapB

2. D-lactate transport via diffusion (extracellular to periplasm)
   D-Lactate [extracellular] <-> D-Lactate [periplasm]
   Genes: phoE or ompF or ompN or ompC

3. D-lactate transport via proton symport (periplasm)
   H+ [periplasm] + D-Lactate [periplasm] <-> H+ [cytoplasm] + D-Lactate [cytoplasm]
   Genes: lldP or glcA

4. DsbA protein reoxidation reaction (aerobic)
   periplasmic protein disulfide isomerase I (reduced) [periplasm] + Ubiquinone-8 [cytoplasm] -> periplasmic protein disulfide isomerase I (oxidized) [periplasm] + Ubiquinol-8 [cytoplasm]
   Genes: dsbA and dsbB

5. DsbA protein reoxidation reaction (anaerobic)
   periplasmic protein disulfide isomerase I (reduced) [periplasm] + Menaquinone 8 [cytoplasm] -> periplasmic protein disulfide isomerase I (oxidized) [periplasm] + Menaquinol 8 [cytoplasm]
   Genes: dsbA and dsbB

6. D-glucose transport via diffusion (extracellular to periplasm) irreversible
   D-Glucose [extracellular] -> D-Glucose [periplasm]
   Genes: lamB

7. inosine transport in via proton symport, reversible (periplasm)
   H+ [periplasm] + Inosine [periplasm] <-> H+ [cytoplasm] + Inosine [cytoplasm]
   Genes: xapB

8. L-lactate transport via diffusion (extracellular to periplasm)
   L-Lactate [extracellular] <-> L-Lactate [periplasm]
   Genes: ompF or ompN or ompC or phoE

9. L-lactate reversible transport via proton symport (periplasm)
   H+ [periplasm] + L-Lactate [periplasm] <-> H+ [cytoplasm] + L-Lactate [cytoplasm]
   Genes: lldP or glcA

Subsystem: Transport